A KEGG organism pathway
Organism: Sphingomonas sp. AAP5 (Prokaryotes > Bacteria > Alphaproteobacteria > Sphingomonas)
Projected from a reference pathway through KEGG orthologs, so not all of it need apply to this organism.

[Reaction sequence 1 (genes listed for only part of it)]
1) D-Glyceraldehyde 3-phosphate + Pyruvate <=> 1-Deoxy-D-xylulose 5-phosphate. Pyruvate + D-Glyceraldehyde 3-phosphate <=> 1-Deoxy-D-xylulose 5-phosphate + CO2 (R05636, EC 2.2.1.7). Catalysed by 1-deoxy-D-xylulose-5-phosphate synthase: E2E30_01650.
2) 1-Deoxy-D-xylulose 5-phosphate => 2-C-Methyl-D-erythritol 4-phosphate. 2-C-Methyl-D-erythritol 4-phosphate + NADP+ <=> 1-Deoxy-D-xylulose 5-phosphate + NADPH + H+ (R05688, EC 1.1.1.267). Catalysed by 1-deoxy-D-xylulose-5-phosphate reductoisomerase: E2E30_06965.
3) 2-C-Methyl-D-erythritol 4-phosphate => 4-(Cytidine 5'-diphospho)-2-C-methyl-D-erythritol. 2-C-Methyl-D-erythritol 4-phosphate + CTP <=> 4-(Cytidine 5'-diphospho)-2-C-methyl-D-erythritol + Diphosphate (R05633, EC 2.7.7.60). Catalysed by 2-C-methyl-D-erythritol 4-phosphate cytidylyltransferase / 2-C-methyl-D-erythritol 2,4-cyclodiphosphate synthase: ispF (E2E30_06120).
4) 4-(Cytidine 5'-diphospho)-2-C-methyl-D-erythritol => 2-Phospho-4-(cytidine 5'-diphospho)-2-C-methyl-D-erythritol. 4-(Cytidine 5'-diphospho)-2-C-methyl-D-erythritol + ATP <=> 2-Phospho-4-(cytidine 5'-diphospho)-2-C-methyl-D-erythritol + ADP (R05634, EC 2.7.1.148). Catalysed by 4-diphosphocytidyl-2-C-methyl-D-erythritol kinase: E2E30_05845.
5) 2-Phospho-4-(cytidine 5'-diphospho)-2-C-methyl-D-erythritol => 2-C-Methyl-D-erythritol 2,4-cyclodiphosphate. 2-Phospho-4-(cytidine 5'-diphospho)-2-C-methyl-D-erythritol <=> 2-C-Methyl-D-erythritol 2,4-cyclodiphosphate + CMP (R05637, EC 4.6.1.12). Catalysed by 2-C-methyl-D-erythritol 4-phosphate cytidylyltransferase / 2-C-methyl-D-erythritol 2,4-cyclodiphosphate synthase: ispF.
6) 2-C-Methyl-D-erythritol 2,4-cyclodiphosphate => 1-Hydroxy-2-methyl-2-butenyl 4-diphosphate. 2-C-Methyl-D-erythritol 2,4-cyclodiphosphate + 2 Reduced ferredoxin <=> 1-Hydroxy-2-methyl-2-butenyl 4-diphosphate + H2O + 2 Oxidized ferredoxin (R08689, EC 1.17.7.1). Catalysed by (E)-4-hydroxy-3-methylbut-2-enyl-diphosphate synthase: ispG (E2E30_17060). Alternatively: 1-Hydroxy-2-methyl-2-butenyl 4-diphosphate + H2O + Oxidized flavodoxin <=> 2-C-Methyl-D-erythritol 2,4-cyclodiphosphate + Reduced flavodoxin (R10859, EC 1.17.7.3). Catalysed by (E)-4-hydroxy-3-methylbut-2-enyl-diphosphate synthase: ispG.
7) 1-Hydroxy-2-methyl-2-butenyl 4-diphosphate => Isopentenyl diphosphate. 1-Hydroxy-2-methyl-2-butenyl 4-diphosphate + 2 Reduced ferredoxin + 2 H+ <=> Isopentenyl diphosphate + 2 Oxidized ferredoxin + H2O (R05884, EC 1.17.7.4). Catalysed by 4-hydroxy-3-methylbut-2-en-1-yl diphosphate reductase: ispH (E2E30_10755), ispH (E2E30_11385).
8) Isopentenyl diphosphate <=> Dimethylallyl diphosphate. Reaction R01123. No gene is listed for this step.

[Reaction sequence 2 (genes listed for only part of it)]
1) Dimethylallyl diphosphate + Isopentenyl diphosphate => Geranyl diphosphate. Dimethylallyl diphosphate + Isopentenyl diphosphate <=> Diphosphate + Geranyl diphosphate (R01658, EC 2.5.1.1). Catalysed by farnesyl diphosphate synthase: E2E30_12350.
2) Geranyl diphosphate + Isopentenyl diphosphate => trans,trans-Farnesyl diphosphate. Geranyl diphosphate + Isopentenyl diphosphate <=> Diphosphate + trans,trans-Farnesyl diphosphate (R02003, EC 2.5.1.10). Catalysed by farnesyl diphosphate synthase: E2E30_12350.
3) trans,trans-Farnesyl diphosphate + Isopentenyl diphosphate => Geranylgeranyl diphosphate. Reaction R02061. No gene is listed for this step.

[Further reactions]
Acetyl-CoA <=> Acetoacetyl-CoA. 2 Acetyl-CoA <=> CoA + Acetoacetyl-CoA (R00238, EC 2.3.1.16, 2.3.1.9). Catalysed by acetyl-CoA C-acetyltransferase: E2E30_00815, E2E30_07935; acetyl-CoA acyltransferase: E2E30_02665, E2E30_17975.
1-Hydroxy-2-methyl-2-butenyl 4-diphosphate => Dimethylallyl diphosphate. Dimethylallyl diphosphate + 2 Oxidized ferredoxin + H2O <=> 1-Hydroxy-2-methyl-2-butenyl 4-diphosphate + 2 Reduced ferredoxin + 2 H+ (R08210, EC 1.17.7.4). Catalysed by 4-hydroxy-3-methylbut-2-en-1-yl diphosphate reductase: ispH.
trans,trans-Farnesyl diphosphate => di-trans,poly-cis-Undecaprenyl diphosphate. trans,trans-Farnesyl diphosphate + 8 Isopentenyl diphosphate <=> di-trans,poly-cis-Undecaprenyl diphosphate + 8 Diphosphate (R06447, EC 2.5.1.31). Catalysed by undecaprenyl diphosphate synthase: E2E30_06975.
trans,trans-Farnesyl diphosphate => all-trans-Octaprenyl diphosphate. trans,trans-Farnesyl diphosphate + 5 Isopentenyl diphosphate <=> all-trans-Octaprenyl diphosphate + 5 Diphosphate (R09248, EC 2.5.1.90). Catalysed by octaprenyl-diphosphate synthase: E2E30_00790.
Geranylgeranyl diphosphate => Phytyl diphosphate. Geranylgeranyl diphosphate + 3 H+ + 3 NADPH <=> Phytyl diphosphate + 3 NADP+ (R02063, EC 1.3.1.83). Catalysed by geranylgeranyl diphosphate/geranylgeranyl-bacteriochlorophyllide a reductase: E2E30_16400.

Name of this pathway: Terpenoid backbone biosynthesis - Sphingomonas sp. AAP5
KEGG pathway saap00900
Class: Metabolism > Metabolism of terpenoids and polyketides
